Aminobenzoate degradation - Mesorhizobium ciceri CC1192
KEGG pathway mcic00627
Organism: Mesorhizobium ciceri CC1192 (Prokaryotes > Bacteria > Alphaproteobacteria > Mesorhizobium)
Projected from a reference pathway through KEGG orthologs, so not all of it need apply to this organism.
Class: Metabolism > Xenobiotics biodegradation and metabolism

Reactions:
* Anthranilate => Anthraniloyl-CoA. ATP + Anthranilate + CoA <=> AMP + Diphosphate + Anthraniloyl-CoA (R00982, EC 6.2.1.32). Catalysed by 2-aminobenzoate-CoA ligase: A4R28_07210.
* Anthraniloyl-CoA => 2-Amino-5-oxocyclohex-1-enecarbonyl-CoA. Anthraniloyl-CoA + Oxygen + 2 NADH + 2 H+ <=> 2-Amino-5-oxocyclohex-1-enecarbonyl-CoA + H2O + 2 NAD+ (R03998, EC 1.14.13.40). Catalysed by anthraniloyl-CoA monooxygenase: A4R28_27865.
* Anthraniloyl-CoA => 2-Amino-5-oxocyclohex-1-enecarbonyl-CoA. Anthraniloyl-CoA + Oxygen + 2 NADPH + 2 H+ <=> 2-Amino-5-oxocyclohex-1-enecarbonyl-CoA + H2O + 2 NADP+ (R03999, EC 1.14.13.40). Catalysed by anthraniloyl-CoA monooxygenase: A4R28_27865.
* Benzoyl phosphate => Benzoate. Benzoyl phosphate + H2O <=> Benzoate + Orthophosphate (R01421, EC 3.6.1.7). Catalysed by acylphosphatase: A4R28_02855.
* Crotonoyl-CoA => (S)-3-Hydroxybutanoyl-CoA. (S)-3-Hydroxybutanoyl-CoA <=> Crotonoyl-CoA + H2O (R03026, EC 4.2.1.17). Catalysed by enoyl-CoA hydratase: A4R28_28395.
* Benzonitrile => Benzamide. Benzonitrile + H2O <=> Benzamide (R05596, EC 4.2.1.84). Catalysed by nitrile hydratase subunit alpha: A4R28_10535; nitrile hydratase subunit beta: A4R28_10530.
* Benzamide => Benzoate. Benzamide + H2O <=> Benzoate + Ammonia (R05590, EC 3.5.1.4). Catalysed by amidase: A4R28_14195, A4R28_17105, A4R28_17905, A4R28_25280, A4R28_08730, A4R28_23905.
